Cardiolipin Biosynthesis CL(14:1(9Z)/14:1(9Z)/16:1(9Z)/20:0) (SMP0009772, PW010630)

Organism: Saccharomyces cerevisiae
Category: Metabolic

Description:
The biosynthesis of cardiolipin (CL) begins in the endoplasmic reticulum. Glycerone phosphate interacts with an NADPH resulting in the release of NADP and glycerol 3-phosphate. Glycerol 3-phosphate reacts with glycerol-3-phosphate O-acyltransferase resulting in the release of 1-acyl-sn-glycerol 3-phosphate (lysophosphatidic acid or LysoPA). The resulting compound reacts with an acyl-CoA via lysophosphatidate acyltransferase, resulting in the release of a phosphatidic acid (PA or 1,2-diacyl-sn-glycerol 3-phosphate). Phosphatidic acid is transported to the mitochondrial outer membrane. Once in, it gets transported into the mitochondrial inner membrane. The phosphatidic acid reacts with cytidine triphosphate through a phosphatidate cytidyltransferase resulting in the release of a CDP-diacylglycerol (CDP-DG). The resulting compound reacts with a glycerol 3-phosphate through a CDP-diacylglycerol-glycerol-3-phosphate 3-phosphatidyltransferase resulting in the release of cytidine monophosphate and phosphatidylglycerophosphate (PGP). PGP reacts with phosphatidylglycerophosphatase GEP4 resulting in the release of phosphatidylglycerol (PG). PG reacts with a CDP-DG through a cardiolipin synthase resulting in the release of CL and cytidine monophosphate. Cardiolipin remodelling begins with the removal of an acyl chain to form 1-monolysocardiolipin (1-MLCL) via the lipase Cld1p. This is followed by the enzyme Taz1p transferring an acyl chain from a phospholipid (e.g. phosphatidylcholine) to reform cardiolipin.

Reactions and transport:
1. Hydrogen Ion + Glycerone phosphate + NADPH => NADP + Glycerol 3-phosphate
2. (2E)-Hexadecenoyl-CoA + Glycerol 3-phosphate => Coenzyme A + 1-palmitoylglycerol 3-phosphate; catalysed by Glycerol-3-phosphate O-acyltransferase (GPT2, SCT1)
3. Palmityl-CoA + 1-palmitoylglycerol 3-phosphate => Coenzyme A + PA(14:1(9Z)/14:1(9Z)); catalysed by oleoyl-CoA: lysophosphatidate acyltransferase (LOA1, ALE1, TGL4, SLC1, TGL5)
4. Transport: PA(14:1(9Z)/14:1(9Z)) [Mitochondrial Outer Membrane] => PA(14:1(9Z)/14:1(9Z)) [Inner Membrane]; transporter: Ups1/Mdm35p heterodimer (UPS1, MDM35)
5. Transport: PA(14:1(9Z)/14:1(9Z)) [Endoplasmic Reticulum] => PA(14:1(9Z)/14:1(9Z)) [Mitochondrial Outer Membrane]; transporter: ERMES COMPLEX (MMM1, MDM12, MDM10, MDM34)
6. Cytidine triphosphate + Hydrogen Ion + PA(14:1(9Z)/14:1(9Z)) => CDP-DG(14:1(9Z)/14:1(9Z)) + Pyrophosphate; catalysed by Phosphatidate cytidylyltransferase (CDS1, TAM41); EC 2.7.7.41
7. CDP-DG(14:1(9Z)/14:1(9Z)) + Glycerol 3-phosphate => Cytidine monophosphate + PGP(16:0/16:0) + Hydrogen Ion; catalysed by CDP-diacylglycerol--glycerol-3-phosphate 3-phosphatidyltransferase (PGS1); EC 2.7.8.5
8. Water + PGP(16:0/16:0) => PG(16:0/16:0) + Phosphate; catalysed by Phosphatidylglycerophosphatase GEP4, mitochondrial (GEP4); EC 3.1.3.27
9. CDP-DG(16:1(9Z)/20:0) + PG(16:0/16:0) => Cytidine monophosphate + Hydrogen Ion + CL(14:1(9Z)/14:1(9Z)/16:1(9Z)/20:0); catalysed by Cardiolipin synthase (CMP-forming) (CRD1); EC 2.7.8.41
10. CL(14:1(9Z)/14:1(9Z)/16:1(9Z)/20:0) => CL(14:1(9Z)/14:1(9Z)/16:1(9Z)/20:0) (the change is not specified)
11. CL(14:1(9Z)/14:1(9Z)/16:1(9Z)/20:0) => 1-MLCL(0:0/16:0/16:0/16:0); catalysed by lipase Cldp1 (CENPK1137D_3078)
12. 1-MLCL(0:0/16:0/16:0/16:0) => 2-MLCL(16:0/16:0/16:0/0:0)
13. 2-MLCL(16:0/16:0/16:0/0:0) => 2-MLCL(16:0/16:0/16:0/0:0) (the change is not specified)
14. 2-MLCL(16:0/16:0/16:0/0:0) => CL(14:1(9Z)/14:1(9Z)/16:1(9Z)/20:0); catalysed by transacylase Taz1p (CENPK1137D_1833)

Proteins:
Glycerol-3-phosphate O-acyltransferase 2 (GPT2, P36148); Glycerol-3-phosphate O-acyltransferase 1 (SCT1, P32784); acyl-CoA:lyso-phospholipid acyltransferase (ALE1, Q08548); Probable 1-acyl-sn-glycerol-3-phosphate acyltransferase (SLC1, P33333); Lipase 4 (TGL4, P36165); Lysophosphatidic acid:oleoyl-CoA acyltransferase 1 (LOA1, Q06508); Lipase 5 (TGL5, Q12043); CDP-diacylglycerol--glycerol-3-phosphate 3-phosphatidyltransferase (PGS1, P25578); Phosphatidate cytidylyltransferase, mitochondrial (TAM41, P53230); Phosphatidylglycerophosphatase GEP4, mitochondrial (GEP4, P38812); Protein UPS1, mitochondrial (UPS1, Q05776); Mitochondrial distribution and morphology protein 34 (MDM34, P53083); Phosphatidate cytidylyltransferase (CDS1, P38221); Mitochondrial distribution and morphology protein 35 (MDM35, O60200); Maintenance of mitochondrial morphology protein 1 (MMM1, P41800); Mitochondrial distribution and morphology protein 10 (MDM10, P18409); Mitochondrial distribution and morphology protein 12 (MDM12, Q92328); Cardiolipin synthase (CMP-forming) (CRD1, Q07560); lipase Cldp1 (CENPK1137D_3078, N1P9W4); transacylase Taz1p (CENPK1137D_1833, N1NWI7)

Metabolites:
(2E)-Hexadecenoyl-CoA; 1-MLCL(0:0/16:0/16:0/16:0); 1-palmitoylglycerol 3-phosphate; 2-MLCL(16:0/16:0/16:0/0:0); CDP-DG(14:1(9Z)/14:1(9Z)); CDP-DG(16:1(9Z)/20:0); CL(14:1(9Z)/14:1(9Z)/16:1(9Z)/20:0); Coenzyme A; Cytidine monophosphate; Cytidine triphosphate; Glycerol 3-phosphate; Glycerone phosphate; Hydrogen Ion; NADP; NADPH; PA(14:1(9Z)/14:1(9Z)); PG(16:0/16:0); PGP(16:0/16:0); Palmityl-CoA; Phosphate; Pyrophosphate; Water